# Ascorbate and aldarate metabolism - Mannheimia haemolytica USDA-ARS-USMARC-184
KEGG pathway mhat00053
Organism: Mannheimia haemolytica USDA-ARS-USMARC-184 (Prokaryotes > Bacteria > other Gammaproteobacteria > Mannheimia)
Derived from the reference map by orthology, which does not show that the pathway is active here.
Class: Metabolism > Carbohydrate metabolism

## Ascorbate degradation, ascorbate => D-xylulose-5P (module M00550, complete in this genome)
1) Ascorbate => L-Ascorbate 6-phosphate. Protein N(pi)-phospho-L-histidine + Ascorbate <=> Protein histidine + L-Ascorbate 6-phosphate (R07671, EC 2.7.1.194). Catalysed by ascorbate PTS system EIIA or EIIAB component: B824_2870; ascorbate PTS system EIIB component: B824_2890, B824_3160; ascorbate PTS system EIIC component: B824_2890, B824_3150.
2) L-Ascorbate 6-phosphate => 3-Dehydro-L-gulonate 6-phosphate. L-Ascorbate 6-phosphate + H2O <=> 3-Dehydro-L-gulonate 6-phosphate (R07677, EC 3.1.1.-). Catalysed by L-ascorbate 6-phosphate lactonase: ulaG (B824_2900).
3) 3-Dehydro-L-gulonate 6-phosphate => L-Xylulose 5-phosphate. 3-Dehydro-L-gulonate 6-phosphate + H+ <=> L-Xylulose 5-phosphate + CO2 (R07125, EC 4.1.1.85). Catalysed by 3-dehydro-L-gulonate-6-phosphate decarboxylase: ulaD (B824_2860).
4) L-Xylulose 5-phosphate => L-Ribulose 5-phosphate. L-Ribulose 5-phosphate <=> L-Xylulose 5-phosphate (R03244, EC 5.1.3.22). Catalysed by L-ribulose-5-phosphate 3-epimerase: B824_2920.
5) L-Ribulose 5-phosphate <=> D-Xylulose 5-phosphate (R05850, EC 5.1.3.4). Catalysed by L-ribulose-5-phosphate 4-epimerase: araD (B824_2930).

## Further reactions
  L-Gulonate <=> L-Gulono-1,4-lactone. L-Gulono-1,4-lactone + H2O <=> L-Gulonate (R02933, EC 3.1.1.17). Catalysed by gluconolactonase: B824_1230.
  3-Dehydro-L-gulonate <=> (4R,5S)-4,5,6-Trihydroxy-2,3-dioxohexanoate. 3-Dehydro-L-gulonate + NAD+ <=> (4R,5S)-4,5,6-Trihydroxy-2,3-dioxohexanoate + NADH + H+ (R02637, EC 1.1.1.130). Catalysed by 3-dehydro-L-gulonate 2-dehydrogenase: yiaK (B824_1140).
  3-Dehydro-L-gulonate <=> (4R,5S)-4,5,6-Trihydroxy-2,3-dioxohexanoate. 3-Dehydro-L-gulonate + NADP+ <=> (4R,5S)-4,5,6-Trihydroxy-2,3-dioxohexanoate + NADPH + H+ (R02639, EC 1.1.1.130). Catalysed by 3-dehydro-L-gulonate 2-dehydrogenase: yiaK.
  3-Dehydro-L-gulonate => 3-Dehydro-L-gulonate 6-phosphate. 3-Dehydro-L-gulonate + ATP <=> 3-Dehydro-L-gulonate 6-phosphate + ADP (R07127, EC 2.7.1.53). Catalysed by L-xylulokinase: B824_1240.

## Modules complete in this genome
  Ascorbate degradation, ascorbate => D-xylulose-5P (M00550)
